One subsystem of Model Exported from COBRA Toolbox (duartetorreserick/Genome-scale_metabolic_reconstruction), a genome-scale metabolic model of an organism or community that the file does not name: 13 reactions and 16 genes.
The model file names no subsystems; reactions are grouped by the subsystem or pathway that their identifiers have in BiGG, VMH, KEGG or MetaCyc, so a group may be only a fragment of its pathway.

1. 2-Oxo-4-methyl-3-carboxypentanoate decarboxylation
   H+ + (2S)-2-isopropyl-3-oxosuccinate -> CO2 + 4-methyl-2-oxopentanoate  (cytosol)
   Rhea 25079; KEGG R01652

2. L-Leucine:2-oxoglutarate aminotransferase, EC 2.6.1.42, 2.6.1.6
   L-leucine + 2-oxoglutarate <-> L-glutamate + 4-methyl-2-oxopentanoate  (cytosol)
   Genes: G_PHVUL.009G075100 [PHVUL.009G075100] or G_PHVUL.006G093911 [PHVUL.006G093911] or G_PHVUL.002G217500 [PHVUL.002G217500] or G_PHVUL.002G008700 [PHVUL.002G008700] or G_PHVUL.002G217400 [PHVUL.002G217400] or G_PHVUL.002G059200 [PHVUL.002G059200]
   Rhea 18324; KEGG R01090

3. L-Isoleucine:2-oxoglutarate aminotransferase, EC 2.6.1.42
   2-oxoglutarate + L-isoleucine <-> L-glutamate + (S)-3-methyl-2-oxopentanoate  (cytosol)
   Rhea 24804; KEGG R02199

4. (S)-2-acetolactate pyruvate-lyase (carboxylating), EC 2.2.1.6
   H+ + 2 pyruvate -> CO2 + (S)-2-acetolactate  (cytosol)
   Genes: G_PHVUL.009G166100 [PHVUL.009G166100] or G_PHVUL.009G222201 [PHVUL.009G222201] or G_PHVUL.006G187400 [PHVUL.006G187400] or G_PHVUL.002G248000 [PHVUL.002G248000]
   Rhea 20504, 25249; KEGG R00226

5. (R)-2,3-Dihydroxy-3-methylbutanoate:NADP+ oxidoreductase (isomerizing), EC 1.1.1.86
   H+ + NADPH + (S)-2-acetolactate -> NADP+ + (2R)-2,3-dihydroxy-3-methylbutanoate  (cytosol)
   Genes: G_PHVUL.005G095900 [PHVUL.005G095900] or G_PHVUL.011G134200 [PHVUL.011G134200]
   Rhea 22071; KEGG R04439

6. (R)-2,3-Dihydroxy-3-methylbutanoate hydro-lyase, EC 4.2.1.9
   (2R)-2,3-dihydroxy-3-methylbutanoate -> H2O + 3-methyl-2-oxobutanoate  (cytosol)
   Genes: G_PHVUL.006G152700 [PHVUL.006G152700]
   Rhea 24810; KEGG R04441

7. RXN-15122
   L-threonine -> H+ + H2O + (2Z)-2-aminobut-2-enoate  (cytosol)
   Genes: G_PHVUL.007G225400 [PHVUL.007G225400]

8. RXN-15121
   (2Z)-2-aminobut-2-enoate -> 2-iminobutanoate  (cytosol)
   Rhea 39968; KEGG R11101

9. RXN-15123, EC 3.5.99.10
   H+ + H2O + 2-iminobutanoate -> ammonium + 2-oxobutanoate  (cytosol)
   Rhea 39976; KEGG R11098

10. 2-aceto-2-hydroxybutanoate synthase, EC 2.2.1.6
   H+ + pyruvate + 2-oxobutanoate -> CO2 + (S)-2-aceto-2-hydroxybutanoate  (cytosol)
   Rhea 27655; KEGG R08648

11. ketol-acid reductoisomerase (2-Acetolactate), EC 1.1.1.86
   H+ + NADPH + (S)-2-aceto-2-hydroxybutanoate -> NADP+ + (R)-2,3-dihydroxy-3-methylpentanoate  (cytosol)
   Rhea 13493

12. (R)-2,3-Dihydroxy-3-methylpentanoate hydro-lyase, EC 4.2.1.9
   (R)-2,3-dihydroxy-3-methylpentanoate -> H2O + (S)-3-methyl-2-oxopentanoate  (cytosol)
   Rhea 27695; KEGG R05070

13. 3-Isopropylmalate hydro-lyase
   (2R,3S)-3-isopropylmalate <-> H2O + 2-isopropylmaleate  (cytosol)
   Genes: G_PHVUL.010G153800 [PHVUL.010G153800] or G_PHVUL.007G232000 [PHVUL.007G232000]
   Rhea 10676; KEGG R04001

Subsystem: superpathway of branched chain amino acid biosynthesis